One subsystem of AGORA2 Streptococcus pneumoniae EU NP01, a genome-scale metabolic model of Streptococcus pneumoniae EU NP01, version 2.01: 3 reactions.

- H2O + hyaluronan → D-glucuronate + hyaluronan degradation product 1 in the extracellular space. beta-glucuronidase, hyaluronan degradation (EC 3.2.1.31), no gene assigned.
- H2O + hyaluronan degradation product 1 → N-acetyl-D-glucosamine + hyaluronan biosynthesis, precursor 1 in the extracellular space. beta-N-acetylhexosaminidase, hyaluronan degradation (EC 3.2.1.52), no gene assigned.
- 2 H2O + hyaluronan biosynthesis, precursor 1 → N-acetyl-D-glucosamine + D-glucuronate in the extracellular space. beta-glucuronidase, hyaluronan degradation (EC 3.2.1.31), no gene assigned.

Subsystem: Hyaluronan metabolism